iMM904_NADcorrected_1127_FTHFLm_YPD (tlawrence3/Tasmanian-Devil): Arginine and Proline Metabolism
Organism: Saccharomyces cerevisiae S288C
20 reactions and 18 genes.

1. carbamoyl phosphate synthase glutamine hydrolysing, EC 6.3.5.5
   2 ATP + L_Glutamine + H2O + Bicarbonate -> 2 ADP + Carbamoyl_phosphate + L_Glutamate + 2 H + Phosphate  (cytoplasm)
   Genes: (CPA2 [YJR109C] and CPA1 [YOR303W]) or URA2 [YJL130C]

2. ornithine carbamoyltransferase irreversible
   Carbamoyl_phosphate + Ornithine -> L_Citrulline + H + Phosphate  (cytoplasm)
   Genes: ARG3 [YJL088W]

3. argininosuccinate synthase reversible
   L_Aspartate + ATP + L_Citrulline <-> AMP + N omega L Arginino succinate + H + Diphosphate  (cytoplasm)
   Genes: ARG1 [YOL058W]

4. argininosuccinate lyase, EC 4.3.2.1
   N omega L Arginino succinate <-> L_Arginine + Fumarate  (cytoplasm)
   Genes: ARG4 [YHR018C]

5. arginase, EC 3.5.3.1
   L_Arginine + H2O -> Ornithine + Urea  (cytoplasm)
   Genes: CAR1 [YPL111W]

6. Ornithine Decarboxylase, EC 4.1.1.17
   H + Ornithine -> CO2 + Putrescine  (cytoplasm)
   Genes: SPE1 [YKL184W]

7. spermidine synthase, EC 2.5.1.16
   S_Adenosylmethioninamine + Putrescine -> 5_Methylthioadenosine + H + Spermidine  (cytoplasm)
   Genes: SPE3 [YPR069C]

8. spermine synthase, EC 2.5.1.16, 2.5.1.22
   S_Adenosylmethioninamine + Spermidine -> 5_Methylthioadenosine + H + Spermine  (cytoplasm)
   Genes: SPE4 [YLR146C]

9. ornithine transaminase, EC 2.6.1.13
   2_Oxoglutarate + Ornithine -> L Glutamate 5 semialdehyde + L_Glutamate  (cytoplasm)
   Genes: CAR2 [YLR438W]

10. L glutamate 5 semialdehyde dehydratase reversible
   L Glutamate 5 semialdehyde <-> 1 Pyrroline 5 carboxylate + H2O + H  (cytoplasm)

11. pyrroline 5 carboxylate reductase, EC 1.5.1.2
   1 Pyrroline 5 carboxylate + 2 H + Nicotinamide adenine dinucleotide phosphate reduced -> NADP+ + L_Proline  (cytoplasm)
   Genes: PRO3 [YER023W]

12. glutamate 5 kinase, EC 2.7.2.11
   ATP + L_Glutamate -> ADP + L Glutamate 5 phosphate  (cytoplasm)
   Genes: PRO1 [YDR300C]

13. glutamate 5 semialdehyde dehydrogenase, EC 1.2.1.41
   L Glutamate 5 phosphate + H + Nicotinamide adenine dinucleotide phosphate reduced -> L Glutamate 5 semialdehyde + NADP+ + Phosphate  (cytoplasm)
   Genes: PRO2 [YOR323C]

14. glutamate 5 semialdehyde dehydrogenase, EC 1.2.1.41
   L Glutamate 5 phosphate + H + Nicotinamide adenine dinucleotide reduced -> L Glutamate 5 semialdehyde + NAD+ + Phosphate  (cytoplasm)
   Genes: PRO2 [YOR323C]

15. L glutamate 5 semialdehyde dehydratase reversible mitochondrial
   L Glutamate 5 semialdehyde <-> 1 Pyrroline 5 carboxylate + H2O + H  (mitochondrion)

16. proline oxidase NAD mitochondrial, EC 1.5.1.2, 1.5.99.8
   NAD+ + L_Proline -> 1 Pyrroline 5 carboxylate + 2 H + Nicotinamide adenine dinucleotide reduced  (mitochondrion)
   Genes: PUT1 [YLR142W]

17. acetylglutamate kinase mitochondrial, EC 2.7.2.8
   N Acetyl L glutamate + ATP -> N Acetyl L glutamyl 5 phosphate + ADP  (mitochondrion)
   Genes: ARG56 [YER069W]

18. N acetyl g glutamyl phosphate reductase irreversible mitochondrial, EC 1.2.1.38
   N Acetyl L glutamyl 5 phosphate + H + Nicotinamide adenine dinucleotide phosphate reduced -> N Acetyl L glutamate 5 semialdehyde + NADP+ + Phosphate  (mitochondrion)
   Genes: ARG56 [YER069W]

19. acteylornithine transaminase irreversible mitochondrial, EC 2.6.1.11
   N Acetyl L glutamate 5 semialdehyde + L_Glutamate -> N2 Acetyl L ornithine + 2_Oxoglutarate  (mitochondrion)
   Genes: ARG8 [YOL140W]

20. ornithine transacetylase irreversible mitochondrial, EC 2.3.1.35
   N2 Acetyl L ornithine + L_Glutamate -> N Acetyl L glutamate + Ornithine  (mitochondrion)
   Genes: ARG7 [YMR062C]

Genes: ARG56, ARG8, CAR1, ARG4, ARG1, CPA2, CPA1, URA2, PRO2, PRO1, ARG3, SPE1, CAR2, ARG7, PRO3, PUT1, SPE3, SPE4